Tyrosine metabolism in an organism or community that the file does not name
Subsystem of BF_BR (itsamit/BovineGut), a genome-scale metabolic model of an organism or community that the file does not name. It holds 6 reactions and 5 genes.
The model file names no subsystems; reactions are grouped by the subsystem or pathway that their identifiers have in BiGG, VMH, KEGG or MetaCyc, so a group may be only a fragment of its pathway.

- H+ + L-Tyrosine => Tyramine + CO2 in the c0br. L tyrosine carboxy lyase tyramine forming (EC 4.1.1.25, 4.1.1.28), encoded by fig|6666666.1104739.peg.1152.
- L-Dopa + H+ <=> Dopamine + CO2 in the c0br. 3 4 Dihydroxy L phenylalanine carboxy lyase (EC 4.1.1.25, 4.1.1.28), encoded by fig|6666666.1104739.peg.1152.
- H+ + 5-Carboxy-2-oxohept-3-enedioate => 2-Hydroxyhepta-2,4-dienedioate + CO2 in the c0br. 5-Oxopent-3-ene-1,2,5-tricarboxylate carboxy-lyase (EC 4.1.1.68), encoded by fig|6666666.1104739.peg.1317.
- 3,4-Dihydroxyphenylethyleneglycol + NAD <=> 3,4-Dihydroxymandelaldehyde + NADH + H+ in the c0br. 3,4-Dihydroxyphenylethyleneglycol:NAD+ oxidoreductase (EC 1.1.1.1), encoded by fig|6666666.1104739.peg.953.
- 3,4-Dihydroxyphenylethyleneglycol + NAD <=> 3,4-Dihydroxymandelaldehyde + NADH + H+ in the c0bf. 3,4-Dihydroxyphenylethyleneglycol:NAD+ oxidoreductase (EC 1.1.1.1), encoded by fig|6666666.1032887.peg.578 or fig|6666666.1032887.peg.3597.
- H2O + L-Tyrosine => NH3 + Pyruvate + Phenol in the c0bf. L tyrosine phenol lyase deaminating pyruvate forming (EC 4.1.99.2), encoded by unknown gene.

Genes: fig|6666666.1104739.peg.1152, fig|6666666.1104739.peg.1317, fig|6666666.1104739.peg.953, fig|6666666.1032887.peg.578, fig|6666666.1032887.peg.3597